CoA synthesis in Lactobacillus ultunensis DSM 16047
Subsystem of AGORA 1.03 Lactobacillus ultunensis DSM 16047, a genome-scale metabolic model of Lactobacillus ultunensis DSM 16047. It holds 8 reactions and 6 genes.

1. acyl-carrier protein synthase, EC 2.7.8.7
   apoprotein + CoA => acyl carrier protein + H+ + adenosine 3,5-bismonophosphate(4-)  (cytosol)
   Genes: 525365.3.peg.1727

2. 2 dehydropantoate 2 reductase
   2-Dehydropantoate + H+ + NADPH <=> NADP+ + (R)-Pantoate  (cytosol)
   Genes: 525365.3.peg.335

3. Pantothenate Kinase, EC 2.7.1.33
   ATP + (R)-Pantothenate => D-4-Phosphopantothenate + ADP + H+  (cytosol)
   Genes: 525365.3.peg.986

4. Phosphopantothenate-Cysteine Ligase, EC 6.3.2, 6.3.2.5
   D-4-Phosphopantothenate + ATP + L-cysteine => N-((R)-4-Phosphopantothenoyl)-L-cysteine + AMP + H+ + Diphosphate  (cytosol)
   Genes: 525365.3.peg.248

5. Phosphopantothenoylcysteine Decarboxylase, EC 4.1.1.36
   N-((R)-4-Phosphopantothenoyl)-L-cysteine + H+ => CO2 + Pantetheine 4-phosphate  (cytosol)
   Genes: 525365.3.peg.248

6. Phosphopantetheine Adenylyltransferase (Ec 2.7.7.3)
   ATP + H+ + Pantetheine 4-phosphate => Dephospho-CoA + Diphosphate  (cytosol)
   Genes: 525365.3.peg.153

7. Dephospho Coenzyme A Kinase, EC 2.7.1.24
   ATP + Dephospho-CoA => ADP + CoA + H+  (cytosol)
   Genes: 525365.3.peg.1533

8. (R)-4-Phosphopantothenate:L-Cysteine Ligase Ec:6.3.2.5
   D-4-Phosphopantothenate + CTP + L-cysteine => N-((R)-4-Phosphopantothenoyl)-L-cysteine + CMP + H+ + Diphosphate  (cytosol)
   Genes: 525365.3.peg.248

Genes: 525365.3.peg.1727, 525365.3.peg.1533, 525365.3.peg.335, 525365.3.peg.986, 525365.3.peg.248, 525365.3.peg.153